Glyoxylate Metabolism in an organism or community that the file does not name
Subsystem of P3_G9 (Mvgnu/glyclact), a genome-scale metabolic model of an organism or community that the file does not name. It holds 4 reactions and 4 genes.
The model file names no subsystems; reactions are grouped by the subsystem or pathway that their identifiers have in BiGG, VMH, KEGG or MetaCyc, so a group may be only a fragment of its pathway.

1. Dehydroglycine Hydratase (DHGLYH)
   Dehydroglycine + H2O + H+ => Glyoxylate + Ammonium  (cytosol)
   Genes: none (spontaneous)

2. Glycolate dehydrogenase (NAD) (GLYCLTDx), EC 1.1.1.26, 1.1.1.29, 1.1.1.79
   Glyoxylate + H+ + Nicotinamide adenine dinucleotide - reduced => Glycolate + Nicotinamide adenine dinucleotide  (cytosol)
   Genes: FAFGDGMC_00975 or FAFGDGMC_01216 or FAFGDGMC_04510

3. Glycolate dehydrogenase (NADP) (GLYCLTDy), EC 1.1.1.79
   Glyoxylate + H+ + Nicotinamide adenine dinucleotide phosphate - reduced => Glycolate + Nicotinamide adenine dinucleotide phosphate  (cytosol)
   Genes: FAFGDGMC_00975

4. Glycerate kinase (GLYCK), EC 2.7.1.31
   ATP + (R)-Glycerate => 3-Phospho-D-glycerate + ADP + H+  (cytosol)
   Genes: FAFGDGMC_05686

Genes: FAFGDGMC_05686, FAFGDGMC_00975, FAFGDGMC_01216, FAFGDGMC_04510